One subsystem of Core_model_1_0_0_alpha (Subasree514/Flux_Simulations), a genome-scale metabolic model of an organism or community that the file does not name: 4 reactions.

1. MEPROPCOA-FAD-RXN:2-methylacyl-CoA dehydrogenase, EC 1.3.99.12
   ISOBUTYRYL-COA [mitochondrion] + UBIQUINONE [mitochondrion innermembrane interacting with cristal space] → UBIQUINOL [mitochondrion innermembrane interacting with cristal space] + METHACRYL-COA [mitochondrion]

2. METHYLACYLYLCOA-HYDROXY-RXN:Enoyl-CoA hydratase, EC 4.2.1.17
   METHACRYL-COA + H2O → (S)-3-hydroxy-isobutanoyl-CoA  (mitochondrion)

3. 3-HYDROXYISOBUTYRYL-COA-HYDROLASE-RXN:NIL, EC 3.1.2.4
   (S)-3-hydroxy-isobutanoyl-CoA + H2O → H+ + (S)-3-hydroxy-isobutanoate + CO-A  (mitochondrion)

4. 3-HYDROXYISOBUTYRATE-DEHYDROGENASE-RXN:NIL, EC 1.1.1.31
   (S)-3-hydroxy-isobutanoate + NAD → H+ + CH3-MALONATE-S-ALD + NADH  (mitochondrion)

Subsystem: valinedegradationI